Fatty acid elongation (even-chain) in an organism or community that the file does not name
Subsystem of HepG2 (SysBioChalmers/EnzymeConstrained_humanModels), a genome-scale metabolic model of an organism or community that the file does not name. It holds 20 reactions and 15 genes.

1. Very-Long-Chain 3-Oxoacyl Coenzyme A Synthase, EC 2.3.1.199
   malonyl-CoA + palmitoyl-CoA -> 3-oxooctadecanoyl-CoA + CO2 + CoA  (cytosol)
   Genes: ELOVL5 or ELOVL1 or ELOVL4 or ELOVL3 or ELOVL7 or ELOVL6 or ELOVL2

2. HMR_2191, EC 1.1.1.330
   3-oxooctadecanoyl-CoA + H+ + NADPH -> 3-hydroxyoctadecanoyl-CoA + NADP+  (cytosol)
   Genes: HSD17B12

3. Very-Long-Chain (3R)-3-Hydroxyacyl Coenzyme A Dehydratase, EC 4.2.1.134
   3-hydroxyoctadecanoyl-CoA -> (2E)-octadecenoyl-CoA + H2O  (cytosol)
   Genes: HACD3 or HIGD2A or HACD1 or HACD4 or HACD2

4. HMR_2194, EC 1.3.1.93
   (2E)-octadecenoyl-CoA + H+ + NADPH -> NADP+ + stearoyl-CoA  (cytosol)
   Genes: TECR or TECRL

5. HMR_2201, EC 2.3.1.199
   malonyl-CoA + stearoyl-CoA -> 3-oxoeicosanoyl-CoA + CO2 + CoA  (cytosol)
   Genes: ELOVL5 or ELOVL1 or ELOVL4 or ELOVL3 or ELOVL7 or ELOVL6 or ELOVL2

6. HMR_2202, EC 1.1.1.330
   3-oxoeicosanoyl-CoA + H+ + NADPH -> 3-hydroxyeicosanoyl-CoA + NADP+  (cytosol)
   Genes: HSD17B12

7. HMR_2203, EC 4.2.1.134
   3-hydroxyeicosanoyl-CoA -> (2E)-eicosenoyl-CoA + H2O  (cytosol)
   Genes: HACD3 or HIGD2A or HACD1 or HACD4 or HACD2

8. HMR_2204, EC 1.3.1.93
   (2E)-eicosenoyl-CoA + H+ + NADPH -> eicosanoyl-CoA + NADP+  (cytosol)
   Genes: TECR or TECRL

9. HMR_2205, EC 2.3.1.199
   eicosanoyl-CoA + malonyl-CoA -> 3-oxodocosanoyl-CoA + CO2 + CoA  (cytosol)
   Genes: ELOVL5 or ELOVL1 or ELOVL4 or ELOVL3 or ELOVL7 or ELOVL6 or ELOVL2

10. HMR_2208, EC 1.1.1.330
   3-oxodocosanoyl-CoA + H+ + NADPH -> 3-hydroxydocosanoyl-CoA + NADP+  (cytosol)
   Genes: HSD17B12

11. HMR_2209, EC 4.2.1.134
   3-hydroxydocosanoyl-CoA -> (2E)-docosenoyl-CoA + H2O  (cytosol)
   Genes: HACD3 or HIGD2A or HACD1 or HACD4 or HACD2

12. Very-Long-Chain Enoyl Coenzyme A Reductase, EC 1.3.1.93
   (2E)-docosenoyl-CoA + H+ + NADPH -> docosanoyl-CoA + NADP+  (cytosol)
   Genes: TECR or TECRL

13. Very-Long-Chain 3-Oxoacyl Coenzyme A Synthase, EC 2.3.1.199
   docosanoyl-CoA + malonyl-CoA -> 3-oxotetracosanoyl-CoA + CO2 + CoA  (cytosol)
   Genes: ELOVL5 or ELOVL1 or ELOVL4 or ELOVL3 or ELOVL7 or ELOVL6 or ELOVL2

14. HMR_2212, EC 1.1.1.330
   3-oxotetracosanoyl-CoA + H+ + NADPH -> 3-hydroxytetracosanoyl-CoA + NADP+  (cytosol)
   Genes: HSD17B12

15. HMR_2213, EC 4.2.1.134
   3-hydroxytetracosanoyl-CoA -> (2E)-tetracosenoyl-CoA + H2O  (cytosol)
   Genes: HACD3 or HIGD2A or HACD1 or HACD4 or HACD2

16. HMR_2214, EC 1.3.1.93
   (2E)-tetracosenoyl-CoA + H+ + NADPH -> NADP+ + tetracosanoyl-CoA  (cytosol)
   Genes: TECR or TECRL

17. Very-Long-Chain 3-Oxoacyl Coenzyme A Synthase, EC 2.3.1.199
   malonyl-CoA + tetracosanoyl-CoA -> 3-oxohexacosanoyl-CoA + CO2 + CoA  (cytosol)
   Genes: ELOVL5 or ELOVL1 or ELOVL4 or ELOVL3 or ELOVL7 or ELOVL6 or ELOVL2

18. Very-Long-Chain 3-Oxoacyl Coenzyme A Reductase, EC 1.1.1.330
   3-oxohexacosanoyl-CoA + H+ + NADPH -> 3-hydroxyhexacosanoyl-CoA + NADP+  (cytosol)
   Genes: HSD17B12

19. Very-Long-Chain (3R)-3-Hydroxyacyl Coenzyme A Dehydratase, EC 4.2.1.134
   3-hydroxyhexacosanoyl-CoA -> (2E)-hexacosenoyl-CoA + H2O  (cytosol)
   Genes: HACD3 or HIGD2A or HACD1 or HACD4 or HACD2

20. Very-Long-Chain Enoyl Coenzyme A Reductase, EC 1.3.1.93
   (2E)-hexacosenoyl-CoA + H+ + NADPH -> hexacosanoyl-CoA + NADP+  (cytosol)
   Genes: TECR or TECRL

Genes: ELOVL5, ELOVL1, ELOVL4, ELOVL3, ELOVL7, ELOVL6, ELOVL2, HSD17B12, HACD3, HIGD2A, HACD1, HACD4, HACD2, TECR, TECRL